A KEGG organism pathway
Organism: Flavobacterium sp. SLB02 (Prokaryotes > Bacteria > Bacteroidota > Flavobacterium)
The steps and any description are KEGG's general ones. This genome's genes are matched to them by orthology.
Only part of this genome's gene assignments is listed here.

[Genes]
- ligD (GIY83_10140): bifunctional non-homologous end joining protein LigD [K01971; EC 6.5.1.1]

This pathway is Non-homologous end-joining - Flavobacterium sp. SLB02.
KEGG pathway flz03450
Class: Genetic Information Processing > Replication and repair
